GCF_000024405.1 (allons42/eBiota), a genome-scale metabolic model of an organism or community that the file does not name: subsystems with one or two reactions
The model file names no subsystems; reactions are grouped by the subsystem or pathway that their identifiers have in BiGG, VMH, KEGG or MetaCyc, so a group may be only a fragment of its pathway.

Benzoate degradation
- CoA + 3-Oxoadipyl-CoA => Acetyl-CoA + Succinyl-CoA in the cytosol. 3-oxoadipyl-CoA thiolase (EC 2.3.1.174), no gene assigned.

Vitamins & Cofactor Biosynthesis
- Acyl carrier protein + H2O => Apoprotein + H+ + Pantetheine 4'-phosphate in the cytosol. [acyl-carrier-protein] phosphodiesterase (EC 3.1.4.14), encoded by WP_012863000.1.

Alternate Carbon, Butanediol Metabolism
- CoA + NAD+ + R Acetoin => Acetaldehyde + Acetyl-CoA + H+ + NADH in the cytosol. Acetoin dehydrogenase, encoded by WP_012859515.1 and WP_012859516.1 and WP_012859517.1 and WP_012863185.1.

Nucleotides
- DAMP + DATP <=> 2 DADP in the cytosol. Adenylate kinase (d form), encoded by WP_012863381.1.
- ATP + H+ + Sulfate => Adenosine 5'-phosphosulfate + Diphosphate in the cytosol. Sulfate adenylyltransferase (EC 2.7.7.4), encoded by WP_115388850.1.

Coenzymes and prosthetic groups
- 5-amino-1-(5-phospho-D-ribosyl)imidazole + H2O => 4-Amino-5-hydroxymethyl-2-methylpyrimidine + Glycolaldehyde + 0.5 O2 + Phosphate in the cytosol. 4 amino 5 hydroxymethyl 2 methylpyrimidine synthetase, no gene assigned.

IMP Biosynthesis
- 5-amino-1-(5-phospho-D-ribosyl)imidazole + CO2 <=> 5-amino-1-(5-phospho-D-ribosyl)imidazole-4-carboxylate + H+ in the cytosol. Phosphoribosylaminoimidazole carboxylase (EC 4.1.1.21), encoded by WP_012861555.1.

Sulfur metabolism
- Aminoacetaldehyde + H2O + NAD+ => Glycine + 2 H+ + NADH in the cytosol. Aminoacetaldehyde oxidation, no gene assigned.
- 2 Reduced glutathione + Thiosulfate <=> Oxidized glutathione + Hydrogen sulfide + Sulfite in the cytosol. Thiosulfate Reductase (EC 2.8.1.3), no gene assigned.

Phenylalanine, tyrosine and tryptophan biosynthesis
- Chorismate + Ammonium => Anthranilate + H+ + H2O + Pyruvate in the cytosol. Anthranilate synthase 2 (EC 4.1.3.27), encoded by WP_012862722.1.

beta-Alanine metabolism
- Beta-Alanine + Pyruvate <=> L-Alanine + Malonate semialdehyde in the cytosol. B alanine pyruvate aminotransferase (EC 2.6.1.18), no gene assigned.

Other Amino Acid Metabolism
- Choline + NAD+ => Betaine aldehyde + H+ + NADH in the cytosol. Choline dehydrogenase (EC 1.1.1.1), encoded by WP_012862648.1.

Alternate Carbon and Nitrogen source, Amines and Polyamines Metabolism
- H2O + Choline sulfate => Choline + H+ + Sulfate in the cytosol. CHOLINE-SULFATASE-RXN (EC 3.1.6.6), encoded by WP_012861548.1.

Folate biosynthesis
- Dihydroneopterin => Glycolaldehyde + 2 Amino 4 hydroxy 6 hydroxymethyl 7 8 dihydropteridine in the cytosol. Dihydroneopterin aldolase, encoded by WP_012861331.1.
- 4-Aminobenzoate + 2 Amino 4 hydroxy 6 hydroxymethyl 7 8 dihydropteridine => Dihydropteroate + H2O in the cytosol. Dihydropteroate synthase, encoded by WP_012861333.1.

Phenylacetyl-CoA pathway
- CoA + 2 H2O + 1,2-Dihydroxy-1,2-dihydrophenylacetyl-CoA => (3S)-3-Hydroxyadipyl-CoA + Acetyl-CoA + H+ + H2 in the cytosol. 1,2-Dihydroxy-1,2-dihydrophenylacetyl-CoA Hydratase/Isomerase/Ketothiolase complex, encoded by WP_012862908.1.

Fatty Acid Degradation
- ATP + CoA + Tetradecanoate (n-C14:0) => AMP + Diphosphate + Tetradecanoyl-CoA (n-C14:0CoA) in the cytosol. Fatty acid  CoA ligase  tetradecanoate, encoded by WP_012861403.1.

Methane metabolism
- Formate + NAD+ => CO2 + NADH in the cytosol. Formate dehydrogenase (EC 1.2.1.2), encoded by WP_012863520.1 or WP_012863522.1.

Wood Ljungadhl Pathway
- CO2 + H+ + Ferredoxin (reduced form 4:2) => Formate + Ferredoxin (oxidized form 4:2) in the cytosol. Formate Dehydrogenase(Ferredoxin dependent), encoded by WP_012863520.1.

Phosphate and sulfur
- O2 + Taurine + Flavin mononucleotide reduced => FMN + H+ + H2O + Sulfite + Aminoacetaldehyde in the cytosol. FMN dependent monooxygenase  taurine, no gene assigned.

Iron uptake and metabolism
- 2 Flavodoxin semi oxidized + NADPH => 2 Flavodoxin reduced + H+ + NADP+ in the cytosol. Flavodoxin reductase (NADPH), encoded by WP_012862952.1.

Membrane bioenergetics
- FMN + H+ + NADPH => NADP+ + Flavin mononucleotide reduced in the cytosol. FMN reductase  NADPH dependent, encoded by WP_012863532.1.

Photosynthesis
- H+ + NADP+ + 2 Reduced ferredoxin <=> NADPH + 2 Oxidized ferredoxin in the cytosol. Ferredoxin---NADP+ reductase (EC 1.18.1.2), encoded by WP_012862952.1.

One carbon pool by folate
- 5,6,7,8-Tetrahydrofolate + S Aminomethyldihydrolipoylprotein => 5,10-Methylenetetrahydrofolate + Ammonium + Dihydrolipolprotein in the cytosol. Glycine cleavage complex (EC 2.1.2.10), no gene assigned.

Glyoxylate Metabolism
- 2 Glyoxylate + H+ => 2-Hydroxy-3-oxopropanoate + CO2 in the cytosol. Glyoxalate carboligase (EC 4.1.1.47), encoded by WP_012859591.1.
- ATP + (R)-Glycerate => 3-Phospho-D-glycerate + ADP + H+ in the cytosol. Glycerate kinase (EC 2.7.1.31), encoded by WP_012863018.1.

Glyoxylate and dicarboxylate metabolism
- Glycolate + O2 => Glyoxylate + Hydrogen peroxide in the cytosol. Glycolate oxidase (EC 1.1.3.15), encoded by WP_012862732.1.

Calvin cycle/Pentose phosphate pathway
- (R)-S-Lactoylglutathione <=> Reduced glutathione + Methylglyoxal in the cytosol. Glyoxalase I; Ni-dependent (EC 4.4.1.5), no gene assigned.

Lipids
- NAD+ + 3-Hydroxy-2-methylpropanoate => H+ + NADH + S Methylmalonate semialdehyde in the cytosol. 3 hydroxyacyl CoA dehydrogenase, no gene assigned.
- Acetyl-CoA + 17 H+ + 6 Malonyl-CoA + 12 NADPH => 6 CO2 + 7 CoA + 5 H2O + 12 NADP+ + Tetradecanoate (n-C14:0) in the cytosol. B-ketoacyl synthetase (n-C14:0) (EC 2.3.1.41), encoded by (WP_012861908.1 and WP_012861913.1) or (WP_012859520.1 and WP_012861800.1 and WP_012861908.1 and WP_012861911.1) or (WP_012859520.1 and WP_012861908.1 and WP_012861911.1 and WP_012861913.1).

Nitrite metabolism
- 2 H+ + NADH + Hydroxylamine => H2O + NAD+ + Ammonium in the cytosol. Hydroxylamine reductase (EC 1.7.99.1), encoded by WP_012863356.1.
- Nitrate + Reduced thioredoxin => H2O + Nitrite + Oxidized thioredoxin in the cytosol. NTRARz, encoded by WP_012860566.1.

Citrate cycle (TCA cycle)
- Isocitrate + NAD+ <=> 2-Oxoglutarate + CO2 + NADH in the cytosol. Isocitrate dehydrogenase (NAD) (EC 1.1.1.41), encoded by WP_012861602.1.

Fatty acid elongation
- Acetyl-CoA + 20 H+ + 7 Malonyl-CoA + 14 NADPH => 7 CO2 + 8 CoA + 6 H2O + Hexadecanoate (n-C16:0) + 14 NADP+ in the cytosol. B-ketoacyl synthetase (palmitate, n-C16:0) (EC 2.3.1.85), encoded by (WP_012861908.1 and WP_012861913.1) or (WP_012859520.1 and WP_012861908.1 and WP_012861911.1) or (WP_012859520.1 and WP_012861800.1 and WP_012861908.1 and WP_012861911.1).

Anaplerotic Pathway
- Menaquinol 8 + 2 Pyruvate + Dihydrolipoyl carrier protein LarG <=> 2 D-Lactate + Menaquinone 8 + Lipoyl carrier protein LarG in the cytosol. Lactate dehydrogenase, encoded by WP_012862732.1.

1 2 Propanediol Catabolism
- CoA + NAD+ + Propanal <=> H+ + NADH + Propanoyl-CoA in the cytosol. Methylmalonate-semialdehyde dehydrogenase (propanol) (EC 1.2.1.87), encoded by WP_012860501.1 or WP_012863423.1.

Inositol Metabolism
- CoA + Malonate semialdehyde + NAD+ => Acetyl-CoA + CO2 + NADH in the cytosol. Methylmalonate-semialdehyde dehydrogenase (malonic semialdehyde) (EC 1.2.1.27), encoded by WP_012863423.1.

Propanoate metabolism
- CoA + NAD+ + (S)-Methylmalonate semialdehyde => CO2 + NADH + Propanoyl-CoA in the cytosol. (S)-Methylmalonate semialdehyde:NAD+ oxidoreductase (CoA-propanoylating) (EC 1.2.1.27), encoded by WP_012863423.1.
- ATP + Bicarbonate + Propanoyl-CoA => ADP + H+ + (S)-Methylmalonyl-CoA + Phosphate in the cytosol. Propionyl-CoA carboxylase (EC 6.4.1.3), no gene assigned.

Oxidoreduction of electron transfer metabolites
- 4.5 H+ [cytosol] + NADH [cytosol] + Ubiquinone-8 [cytosol] => NAD+ [cytosol] + Ubiquinol-8 [cytosol] + 3.5 H+ [extracellular space]. NADH dehydrogenase (ubiquinone-8 & 3.5 protons) (EC 1.6.5.3), encoded by WP_012862851.1.

Nicotinate and nicotinamide metabolism
- H+ + Nicotinate + 5-Phospho-alpha-D-ribose 1-diphosphate => Nicotinate D-ribonucleotide + Diphosphate in the cytosol. NAPRTase (EC 2.4.2.11), encoded by WP_081439597.1.

Biomass and maintenance functions
- ATP + H2O => ADP + H+ + Phosphate in the cytosol. Nucleoside-triphosphatase (ATP) (EC 3.6.4.9), encoded by WP_012859780.1 or WP_012860233.1 or WP_012862062.1.
- ATP + H2O => ADP + H+ + Phosphate in the cytosol. ATP maintenance requirement (EC 3.6.1.15, 3.6.1.3, 3.6.1.5), spontaneous (no gene).

Nitrate Reduction Pathway
- 5 H+ + Nitrite + 2 Ferredoxin (reduced form 4:2) => H2O + 2 Ferredoxin (oxidized form 4:2) + Hydroxylamine in the cytosol. Nitrite Reductase (hydroxylamine forming), encoded by WP_012860026.1 and WP_012860027.1 and WP_012860028.1.

ORN transport
- ATP [cytosol] + H2O [cytosol] + Ornithine [extracellular space] => ADP [cytosol] + H+ [cytosol] + Ornithine [cytosol] + Phosphate [cytosol]. Ornithine transport via ABC system (EC 3.6.3.21), encoded by WP_012859583.1 or WP_012861286.1.

Photorespiration/Glyoxylate Degredation
- H+ + Oxalate => CO2 + Formate in the cytosol. Oxalate decarboxylase (EC 4.1.1.2), encoded by WP_012861610.1.

Gluconeogenesis
- H+ + Pyruvate + Lipoamide => CO2 + S-Acetyldihydrolipoamide in the cytosol. Pyruvate dehydrogenase (lipoamide) (EC 1.2.4.1), no gene assigned.
- CoA + S-Acetyldihydrolipoamide <=> Acetyl-CoA + Dihydrolipoamide in the cytosol. Pyruvate dehydrogenase (dihydrolipoamide) reversible (EC 2.3.1.12), no gene assigned.

TCA cycle
- NAD+ + Dihydrolipoamide => H+ + NADH + Lipoamide in the cytosol. Pyruvate dehydrogenase (dihydrolipoamide dehydrogenase) reversible (EC 1.8.1.4), encoded by WP_012863185.1.

Phenylalanine metabolism
- H2 + O2 + Phenylacetyl-CoA => 1,2-Dihydroxy-1,2-dihydrophenylacetyl-CoA in the cytosol. Phenylacetyl-CoA oxygenase/reductase, encoded by WP_012862212.1.

Respiration
- ATP + Diphosphate => ADP + Inorganic triphosphate in the cytosol. Polyphosphate kinase, encoded by WP_012860569.1 or WP_012861378.1.
- ATP + Phosphate => ADP + Diphosphate in the cytosol. Polyphosphate kinase, encoded by WP_012861378.1.

Vitamin B6 metabolism
- O2 + Pyridoxine => Hydrogen peroxide + Pyridoxal in the cytosol. Pyridoxine oxidase (EC 1.4.3.5), encoded by WP_041311068.1.

Raffinose Metabolism
- H2O + Raffinose => D-Fructose + Melibiose in the cytosol. Raffinose hydrolyzing enzyme (EC 3.2.1.26), encoded by WP_012860480.1 or WP_012863074.1.

Alternate Carbon source
- H2O + Raffinose => D-Fructose + Melibiose in the periplasm. Raffinose hydrolase (EC 3.2.1.26), encoded by WP_012860480.1.

PEP-dependent transporter
- Phosphoenolpyruvate [cytosol] + D-Sorbitol [extracellular space] => Pyruvate [cytosol] + D-Sorbitol 6-phosphate [cytosol]. D-sorbitol transport via PEP:Pyr PTS, encoded by WP_012860528.1 and WP_012860529.1 and WP_012861485.1 and WP_012863288.1 and WP_012863506.1.

Secondary transporters
- H+ [extracellular space] + D-Sorbitol [extracellular space] => H+ [cytosol] + D-Sorbitol [cytosol]. D sorbitol transport in via proton symport, encoded by WP_012862150.1.

Alanine, aspartate and glutamate metabolism
- Pyruvate + L-Serine <=> L-Alanine + Hydroxypyruvate in the cytosol. Serine-pyruvate aminotransferase (EC 2.6.1.51), encoded by WP_012859869.1.

Lipopolysaccharide biosynthesis
- DTDP-L-rhamnose + NADP+ <=> DTDP-4-dehydro-6-deoxy-L-mannose + H+ + NADPH in the cytosol. DTDP-4-dehydrorhamnose reductase (EC 1.1.1.133), encoded by WP_012861849.1.

Cofactor and Prosthetic Group Metabolism
- Hydrogen peroxide + Reduced thioredoxin => 2 H2O + Oxidized thioredoxin in the cytosol. Hydrogen peroxide reductase (thioredoxin) (EC 1.11.1.16), encoded by WP_012860566.1 or WP_012861041.1 or (WP_012861041.1 and WP_012861226.1).

Thiamine metabolism
- H2O + Thiamin => 4-Amino-5-hydroxymethyl-2-methylpyrimidine + 4-Methyl-5-(2-hydroxyethyl)-thiazole + H+ in the cytosol. Thiaminase (EC 3.5.99.2), encoded by WP_012860620.1.

Tryptophan metabolism
- 2-Oxoglutarate + L-Tryptophan <=> L-Glutamate + Indolepyruvate in the cytosol. Tryptophan transaminase (EC 2.6.1.27), encoded by WP_012859600.1.